Cardiolipin Biosynthesis CL(18:1(9Z)/20:0/20:4(5Z,8Z,11Z,14Z)/20:5(5Z,8Z,11Z,14Z,17Z)) (SMP0084993, PW086011)

Organism: Caenorhabditis elegans
Category: Metabolic

Description:
Cardiolipin (CL) is an important component of the inner mitochondrial membrane where it constitutes about 20% of the total lipid composition. It is essential for the optimal function of numerous enzymes that are involved in mitochondrial energy metabolism (Wikipedia). Cardiolipin biosynthesis occurs mainly in the mitochondria, but there also exists an alternative synthesis route for CDP-diacylglycerol that takes place in the endoplasmic reticulum. This second route may supplement this pathway. All membrane-localized enzymes are coloured dark green in the image. First, dihydroxyacetone phosphate (or glycerone phosphate) from glycolysis is used by the cytosolic enzyme glycerol-3-phosphate dehydrogenase [NAD(+)] to synthesize sn-glycerol 3-phosphate. Second, the mitochondrial outer membrane enzyme glycerol-3-phosphate acyltransferase esterifies an acyl-group to the sn-1 position of sn-glycerol 3-phosphate to form 1-acyl-sn-glycerol 3-phosphate (lysophosphatidic acid or LPA). Third, the enzyme 1-acyl-sn-glycerol-3-phosphate acyltransferase converts LPA into phosphatidic acid (PA or 1,2-diacyl-sn-glycerol 3-phosphate) by esterifying an acyl-group to the sn-2 position of the glycerol backbone. PA is then transferred to the inner mitochondrial membrane to continue cardiolipin synthesis. Fourth, magnesium-dependent phosphatidate cytidylyltransferase catalyzes the conversion of PA into CDP-diacylglycerol. Fifth, CDP-diacylglycerol--glycerol-3-phosphate 3-phosphatidyltransferase synthesizes phosphatidylglycerophosphate (PGP). Sixth, phosphatidylglycerophosphatase and protein-tyrosine phosphatase dephosphorylates PGP to form phosphatidylglycerol (PG). Last, cardiolipin synthase catalyzes the synthesis of cardiolipin by transferring a phosphatidyl group from a second CDP-diacylglycerol to PG.

Steps:
1. NADH + Dihydroxyacetone phosphate + Hydrogen Ion => NAD + Glycerol 3-phosphate; catalyst: Glycerol-3-phosphate dehydrogenase [NAD(+)], cytoplasmic (gpdh-2)
2. Oleoyl-CoA + Glycerol 3-phosphate => Coenzyme A + LPA(18:1(9Z)/0:0); catalyst: Probable glycerol-3-phosphate acyltransferase, mitochondrial (acl-6)
3. Eicosanoyl-CoA + LPA(18:1(9Z)/0:0) => Coenzyme A + PA(18:1(9Z)/20:0); catalyst: Putative 1-acyl-sn-glycerol-3-phosphate acyltransferase acl-1 (acl-1)
4. Transport: PA(18:1(9Z)/20:0) [Mitochondrial Outer Membrane] => PA(18:1(9Z)/20:0) [Mitochondrial Inner Membrane]
5. Cytidine triphosphate + PA(18:1(9Z)/20:0) => CDP-DG(18:1(9Z)/20:0) + Pyrophosphate; catalyst: Phosphatidate cytidylyltransferase (cdgs-1); EC 2.7.7.41
6. CDP-DG(18:1(9Z)/20:0) + Glycerol 3-phosphate => Cytidine monophosphate + PGP(18:1(9Z)/20:0); catalyst: CDP-diacylglycerol--glycerol-3-phosphate 3-phosphatidyltransferase (pgs-1); EC 2.7.8.5
7. Water + PGP(18:1(9Z)/20:0) => PG(18:1(9Z)/20:0) + Phosphate; catalyst: Uncharacterized protein (F13D11.3)
8. PG(18:1(9Z)/20:0) + CDP-DG(20:4(5Z,8Z,11Z,14Z)/20:5(5Z,8Z,11Z,14Z,17Z)) => Cytidine monophosphate + CL(18:1(9Z)/20:0/20:4(5Z,8Z,11Z,14Z)/20:5(5Z,8Z,11Z,14Z,17Z)); catalyst: Probable cardiolipin synthase (CMP-forming) (crls-1)

Linked pathways:
Glycolysis via Dihydroxyacetone phosphate

Proteins:
Probable glycerol-3-phosphate dehydrogenase 2 (gpdh-2, P34517); Probable cardiolipin synthase (CMP-forming) (crls-1, O01916); Uncharacterized protein (F13D11.3, Q19388); CDP-diacylglycerol--glycerol-3-phosphate 3-phosphatidyltransferase (pgs-1, Q9BL79); Phosphatidate cytidylyltransferase (cdgs-1, P53439); Putative 1-acyl-sn-glycerol-3-phosphate acyltransferase acl-1 (acl-1, Q93841); Probable glycerol-3-phosphate acyltransferase, mitochondrial (acl-6, Q22949)

Metabolites:
CDP-DG(18:1(9Z)/20:0); CDP-DG(20:4(5Z,8Z,11Z,14Z)/20:5(5Z,8Z,11Z,14Z,17Z)); CL(18:1(9Z)/20:0/20:4(5Z,8Z,11Z,14Z)/20:5(5Z,8Z,11Z,14Z,17Z)); Coenzyme A; Cytidine monophosphate; Cytidine triphosphate; Dihydroxyacetone phosphate; Eicosanoyl-CoA; Glycerol 3-phosphate; Hydrogen Ion; LPA(18:1(9Z)/0:0); NAD; NADH; Oleoyl-CoA; PA(18:1(9Z)/20:0); PG(18:1(9Z)/20:0); PGP(18:1(9Z)/20:0); Phosphate; Pyrophosphate; Water